JX_bin_10_pep (JianfengLiu1/Biohydrogen_GEMs_iMeta): Nucleotides and nucleic acids
Organism: an organism or community that the file does not name
6 reactions and 3 genes.
The model file names no subsystems; reactions are grouped by the subsystem or pathway that their identifiers have in BiGG, VMH, KEGG or MetaCyc, so a group may be only a fragment of its pathway.

- 3 AMP + H2O ⇌ Adenosine + Phosphate in the cytosol. 3  nucleotidase  3  AMP (EC 3.1.3.6), encoded by JX_bin_10_GM001309.
- 3 UMP + H2O ⇌ Phosphate + Uridine in the cytosol. 3  nucleotidase  3  UMP (EC 3.1.3.6), encoded by JX_bin_10_GM001309.
- 3 CMP + H2O ⇌ Cytidine + Phosphate in the cytosol. 3  nucleotidase  3  cMP (EC 3.1.3.6), encoded by JX_bin_10_GM001309.
- Guanosine 3 phosphate + H2O ⇌ Guanosine + Phosphate in the cytosol. 3  nucleotidase  guanosine 3  phosphate (EC 3.1.3.6), encoded by JX_bin_10_GM001309.
- ATP + N2-Formyl-N1-(5-phospho-D-ribosyl)glycinamide + L-Glutamine + H2O → ADP + 2-(Formamido)-N1-(5-phospho-D-ribosyl)acetamidine + L-Glutamate + 2 H+ + Phosphate in the cytosol. Phosphoribosylformylglycinamidine synthase (EC 6.3.5.3), encoded by JX_bin_10_GM001188.
- ATP + 2-(Formamido)-N1-(5-phospho-D-ribosyl)acetamidine → ADP + 5-amino-1-(5-phospho-D-ribosyl)imidazole + H+ + Phosphate in the cytosol. Phosphoribosylaminoimidazole synthetase (EC 6.3.3.1), encoded by JX_bin_10_GM001186.

Genes: JX_bin_10_GM001309, JX_bin_10_GM001186, JX_bin_10_GM001188